Peptidoglycan biosynthesis in Sporobacter termitidis
Subsystem of 44749.0 (lanl/friendlyNets), a genome-scale metabolic model of Sporobacter termitidis. It holds 7 reactions and 5 genes.
The model file names no subsystems; reactions are grouped by the subsystem or pathway that their identifiers have in BiGG, VMH, KEGG or MetaCyc, so a group may be only a fragment of its pathway.

1. UDP-N-acetylmuramoyl-L-alanyl-D-glutamyl-L-lysine:alanyl-D-alanine, EC 6.3.2.10
   Ala-Ala + UDP-N-acetylmuramoyl-L-alanyl-gamma-D-glutamyl-L-lysine + ATP => ADP + Phosphate + H+ + UDPMurAc(oyl-L-Ala-D-gamma-Glu-L-Lys-D-Ala-D-Ala)  (cytosol)
   Genes: SHI21985.1

2. UDPMurAc(oyl-L-Ala-D-gamma-Glu-L-Lys-D-Ala-D-Ala):undecaprenyl-phosphate phospho-N-acetylmuramoyl-pentapeptide-transferase, EC 2.7.8.13
   Undecaprenylphosphate + UDPMurAc(oyl-L-Ala-D-gamma-Glu-L-Lys-D-Ala-D-Ala) <=> MurAc(oyl-L-Ala-D-gamma-Glu-L-Lys-D-Ala-D-Ala)-diphospho- undecaprenol + UMP  (cytosol)
   Genes: SHH92882.1

3. UDP-N-acetylmuramoyl-L-alanyl-gamma-D-glutamyl-meso-2,6-diaminopimeloyl-D-alanyl-D-alanine:undecaprenyl-phosphate phospho-N-acetylmuramoyl-pentapeptide-transferase, EC 2.7.8.13
   UDP-N-acetylmuramoyl-L-alanyl-D-glutamyl-6-carboxy-L-lysyl-D-alanyl- D-alanine + Undecaprenylphosphate <=> UMP + Undecaprenyl-diphospho-N-acetylmuramoyl-L-alanyl-D-glutamyl-meso-2-6-diaminopimeloyl-D-alanyl-D-alanine  (cytosol)
   Genes: SHH92882.1

4. UDP-N-acetyl-D-glucosamine:undecaprenyl-diphospho-N-acetylmuramoyl-L-alanyl-gamma-D-glutamyl-meso-2,6-diaminopimeloyl-D-alanyl-D-alanine 4-beta-N-acetylglucosaminlytransferase, EC 2.4.1.227
   UDP-N-acetylglucosamine + Undecaprenyl-diphospho-N-acetylmuramoyl-L-alanyl-D-glutamyl-meso-2-6-diaminopimeloyl-D-alanyl-D-alanine <=> UDP + Undecaprenyl-diphospho-N-acetylmuramoyl--N-acetylglucosamine-L-ala-D-glu-meso-2-6-diaminopimeloyl-D-ala-D-ala  (cytosol)
   Genes: SHH92918.1

5. UDP-N-acetyl-D-glucosamine:N-acetyl-alpha-D-muramyl(oyl-L-Ala-gamma-D-Glu-L-Lys-D-Ala-D-Ala)-diphosphoundecaprenol 4-beta-N-acetylglucosaminlytransferase, EC 2.4.1.227
   UDP-N-acetylglucosamine + MurAc(oyl-L-Ala-D-gamma-Glu-L-Lys-D-Ala-D-Ala)-diphospho- undecaprenol <=> UDP + Undecaprenyl-diphospho-N-acetylmuramoyl-(N-acetylglucosamine)-L-alanyl-gamma-D-glutamyl-L-lysyl-D-alanyl-D-alanine  (cytosol)
   Genes: SHH92918.1

6. Undecaprenyl-diphospho-N-acetylmuramoyl-(N-acetylglucosamine)-L-alanyl-gamma-D-glutamyl-L-lysyl-D-alanyl-D-alanine:ammonia ligase (ADP-forming), EC 6.3.5.-
   Undecaprenyl-diphospho-N-acetylmuramoyl-(N-acetylglucosamine)-L-alanyl-gamma-D-glutamyl-L-lysyl-D-alanyl-D-alanine + ATP + NH3 => Undecaprenyl-diphospho-N-acetylmuramoyl-(N-acetylglucosamine)-L-alanyl-D-isoglutaminyl-L-lysyl-D-alanyl-D-alanine + ADP + Phosphate + H+  (cytosol)
   Genes: SHH79153.1

7. Undecaprenyl-diphosphate phosphohydrolase, EC 3.6.1.27
   H2O + Bactoprenyl diphosphate => Phosphate + 2 H+ + Undecaprenylphosphate  (cytosol)
   Genes: SHH85036.1

Genes: SHH92918.1, SHH92882.1, SHH79153.1, SHI21985.1, SHH85036.1